One subsystem of EMBL GEMs Dakarella massiliensis ND3, a genome-scale metabolic model of Dakarella massiliensis ND3: 3 reactions and 3 genes.
The model file names no subsystems; reactions are grouped by the subsystem or pathway that their identifiers have in BiGG, VMH, KEGG or MetaCyc, so a group may be only a fragment of its pathway.

1. HSDx, EC 1.1.1.3
   L-Homoserine + Nicotinamide adenine dinucleotide <-> L-Aspartate 4-semialdehyde + H+ + Nicotinamide adenine dinucleotide - reduced  (cytosol)
   Genes: WP_049687284.1

2. L-allo-Threonine Aldolase, EC 4.1.2.5
   L-Allo-threonine -> Acetaldehyde + Glycine  (cytosol)
   Genes: WP_049687403.1

3. Threonine aldolase, EC 4.1.2.5
   L-Threonine -> Acetaldehyde + Glycine  (cytosol)
   Genes: WP_022443725.1 or WP_049687403.1

Subsystem: Glycine, serine, alanine, and threonine metabolism